Pentose phosphate pathway in Eisenbergiella tayi (metagenomic species pangenome msp_0014)
Subsystem of Gut microbiome atlas model msp_0014, a genome-scale metabolic model of Eisenbergiella tayi (metagenomic species pangenome msp_0014). It holds 21 reactions.
The model file names no subsystems; reactions are grouped by the subsystem or pathway that their identifiers have in BiGG, VMH, KEGG or MetaCyc, so a group may be only a fragment of its pathway.

1. ATP:D-ribose 5-phosphotransferase (rxn00772), EC 2.7.1.15
   ATP + D-Ribose => ADP + ribose-5-phosphate  (cytosol)

2. ATP:D-ribose-5-phosphate pyrophosphotransferase (rxn00770), EC 2.7.6.1
   ATP + ribose-5-phosphate => AMP + PRPP  (cytosol)

3. D-Ribose-5-phosphate ketol-isomerase (rxn00777), EC 5.3.1.6
   ribose-5-phosphate <=> D-Ribulose5-phosphate  (cytosol)

4. 6-Phospho-D-gluconate:NADP+ 2-oxidoreductase (decarboxylating) (rxn01115), EC 1.1.1.44
   NADP + 6-Phospho-D-gluconate <=> NADPH + CO2 + D-Ribulose5-phosphate  (cytosol)

5. D-Ribulose-5-phosphate 3-epimerase (rxn01116), EC 5.1.3.1
   D-Ribulose5-phosphate <=> D-Xylulose5-phosphate  (cytosol)

6. D-Ribose 1,5-phosphomutase (rxn00778), EC 5.4.2.2, 5.4.2.7
   Ribose 1-phosphate <=> ribose-5-phosphate  (cytosol)

7. beta-D-Glucose:NAD+ 1-oxoreductase (rxn01108), EC 1.1.1.47
   NAD + beta-D-Glucose <=> NADH + H+ + Gluconolactone  (cytosol)

8. D-Glucono-1,5-lactone lactonohydrolase (rxn01107), EC 3.1.1.17
   H2O + Gluconolactone => H+ + GLCN  (cytosol)

9. ATP:D-Gluconate 6-phosphotransferase (rxn01275), EC 2.7.1.12
   ATP + GLCN => ADP + 6-Phospho-D-gluconate  (cytosol)

10. beta-D-Glucose:NADP+ 1-oxoreductase (rxn01109), EC 1.1.1.47
   NADP + beta-D-Glucose <=> NADPH + H+ + Gluconolactone  (cytosol)

11. ATP:2-dehydro-3-deoxy-D-gluconate 6-phosphotransferase (rxn01123), EC 2.7.1.45
   ATP + 2-keto-3-deoxygluconate => ADP + 2-Keto-3-deoxy-6-phosphogluconate  (cytosol)

12. 2-dehydro-3-deoxy-D-gluconate-6-phosphate (rxn03884), EC 4.1.2.14
   2-Keto-3-deoxy-6-phosphogluconate <=> Pyruvate + Glyceraldehyde3-phosphate  (cytosol)

13. 2-Deoxy-D-ribose-5-phosphate acetaldehyde-lyase (rxn00784), EC 4.1.2.4
   deoxyribose-5-phosphate <=> Acetaldehyde + Glyceraldehyde3-phosphate  (cytosol)

14. Sedoheptulose-7-phosphate:D-glyceraldehyde-3-phosphate (rxn01200), EC 2.2.1.1
   Glyceraldehyde3-phosphate + Sedoheptulose7-phosphate => ribose-5-phosphate + D-Xylulose5-phosphate  (cytosol)

15. Sedoheptulose-7-phosphate:D-glyceraldehyde-3-phosphate (rxn01333), EC 2.2.1.2
   Glyceraldehyde3-phosphate + Sedoheptulose7-phosphate <=> D-fructose-6-phosphate + D-Erythrose4-phosphate  (cytosol)

16. beta-D-Glucose-6-phosphate:NADP+ 1-oxoreductase (rxn01975), EC 1.1.1.49
   NADP + beta-D-Glucose 6-phosphate <=> NADPH + H+ + 6-phospho-D-glucono-1-5-lactone  (cytosol)

17. 6-Phospho-D-glucono-1,5-lactone lactonohydrolase (rxn01476), EC 3.1.1.31
   H2O + 6-phospho-D-glucono-1-5-lactone => H+ + 6-Phospho-D-gluconate  (cytosol)

18. 2-Deoxy-D-ribose 1-phosphate 1,5-phosphomutase (rxn01986), EC 5.4.2.7
   deoxyribose-1-phosphate <=> deoxyribose-5-phosphate  (cytosol)

19. Deoxyribokinase (rxn01987), EC 2.7.1.15
   ADP + deoxyribose-5-phosphate <=> ATP + Thyminose  (cytosol)

20. glyceraldehyde ferredoxin oxidoreductase (rxn14108), EC 1.2.7.5
   H2O + D-Glyceraldehyde + Oxidizedferredoxin <=> H+ + Glycerate + Reducedferredoxin  (cytosol)

21. glycerate kinase (rxn08647), EC 2.7.1.31
   ATP + Glycerate => ADP + 2-Phospho-D-glycerate  (cytosol)